AAA027M14Balanced (celawson87/reverseEcology): Coenzyme A Biosynthesis|Branched-Chain Amino Acid Biosynthesis
Organism: an organism or community that the file does not name
6 reactions and 1 gene.

1. (R)-2,3-Dihydroxy-3-methylpentanoate:NADP+ oxidoreductase, EC 1.1.1.86
   NADP + 2,3-Dihydroxy-3-methylvalerate <=> H+ + NADPH + (R)-3-Hydroxy-3-methyl-2-oxopentanoate  (cytoplasm)
   Genes: kb|g.236162.CDS.660

2. (S)-2-Aceto-2-hydroxybutanoate:NADP+ oxidoreductase (isomerizing), EC 1.1.1.86, 5.4.99.3
   2-Aceto-2-hydroxybutanoate <=> (R)-3-Hydroxy-3-methyl-2-oxopentanoate  (cytoplasm)
   Genes: kb|g.236162.CDS.660

3. 2-Acetolactate methylmutase, EC 5.4.99.3, 1.1.1.86
   ALCTT <=> 2-Oxo-3-hydroxyisovalerate  (cytoplasm)
   Genes: kb|g.236162.CDS.660

4. (R)-2,3-Dihydroxy-3-methylbutanoate:NADP+ oxidoreductase, EC 1.1.1.86
   NADP + 2,3-Dihydroxy-isovalerate <=> H+ + NADPH + 2-Oxo-3-hydroxyisovalerate  (cytoplasm)
   Genes: kb|g.236162.CDS.660

5. 2,3-Dihydroxy-3-methylbutanoate:NADP+ oxidoreductase (isomerizing), EC 1.1.1.86
   H+ + NADPH + ALCTT <=> NADP + 2,3-Dihydroxy-isovalerate  (cytoplasm)
   Genes: kb|g.236162.CDS.660

6. (R)-Pantoate:NADP+ 2-oxidoreductase, EC 1.1.1.169
   NADP + Pantoate <=> H+ + NADPH + 2-Dehydropantoate  (cytoplasm)
   Genes: kb|g.236162.CDS.660